Cardiolipin Biosynthesis CL(18:1(9Z)/16:1(9Z)/22:6(4Z,7Z,10Z,13Z,16Z,19Z)/22:6(4Z,7Z,10Z,13Z,16Z,19Z)) (SMP0028952, PW029829)

Organism: Homo sapiens
Category: Metabolic

Summary:
Cardiolipin (CL) is an important component of the inner mitochondrial membrane where it constitutes about 20% of the total lipid composition. It is essential for the optimal function of numerous enzymes that are involved in mitochondrial energy metabolism. (Wikipedia) Cardiolipin biosynthesis occurs mainly in the mitochondria, but there also exists an alternative synthesis route for CDP-diacylglycerol that takes place in the endoplasmic reticulum. This second route may supplement this pathway. All membrane-localized enzymes are coloured dark green in the image. First, dihydroxyacetone phosphate (or glycerone phosphate) from glycolysis is used by the cytosolic enzyme glycerol-3-phosphate dehydrogenase [NAD(+)] to synthesize sn-glycerol 3-phosphate. Second, the mitochondrial outer membrane enzyme glycerol-3-phosphate acyltransferase esterifies an acyl-group to the sn-1 position of sn-glycerol 3-phosphate to form 1-acyl-sn-glycerol 3-phosphate (lysophosphatidic acid or LPA). Third, the enzyme 1-acyl-sn-glycerol-3-phosphate acyltransferase converts LPA into phosphatidic acid (PA or 1,2-diacyl-sn-glycerol 3-phosphate) by esterifying an acyl-group to the sn-2 position of the glycerol backbone. PA is then transferred to the inner mitochondrial membrane to continue cardiolipin synthesis. Fourth, magnesium-dependent phosphatidate cytidylyltransferase catalyzes the conversion of PA into CDP-diacylglycerol. Fifth, CDP-diacylglycerol--glycerol-3-phosphate 3-phosphatidyltransferase synthesizes phosphatidylglycerophosphate (PGP). Sixth, phosphatidylglycerophosphatase and protein-tyrosine phosphatase dephosphorylates PGP to form phosphatidylglycerol (PG). Last, cardiolipin synthase catalyzes the synthesis of cardiolipin by transferring a phosphatidyl group from a second CDP-diacylglycerol to PG. It requires a divalent metal cation cofactor.

Proteins:
Phosphatidate cytidylyltransferase 2 (CDS2, O95674); Cardiolipin synthase (CRLS1, Q9UJA2); CDP-diacylglycerol--glycerol-3-phosphate 3-phosphatidyltransferase, mitochondrial (PGS1, Q32NB8); Glycerol-3-phosphate acyltransferase 1, mitochondrial (GPAM, Q9HCL2); Glycerol-3-phosphate dehydrogenase [NAD(+)], cytoplasmic (GPD1, P21695); Phosphatidylglycerophosphatase and protein-tyrosine phosphatase 1 (PTPMT1, Q8WUK0); 1-acyl-sn-glycerol-3-phosphate acyltransferase epsilon (AGPAT5, Q9NUQ2)

Metabolites:
CDP-DG(18:1(9Z)/16:1(9Z)); CDP-DG(22:6(4Z,7Z,10Z,13Z,16Z,19Z)/22:6(4Z,7Z,10Z,13Z,16Z,19Z)); CL(18:1(9Z)/16:1(9Z)/22:6(4Z,7Z,10Z,13Z,16Z,19Z)/22:6(4Z,7Z,10Z,13Z,16Z,19Z)); Coenzyme A; Cytidine monophosphate; Cytidine triphosphate; Dihydroxyacetone phosphate; Glycerol 3-phosphate; Hydrogen Ion; LPA(18:1(9Z)/0:0); NAD; NADH; Oleoyl-CoA; PA(18:1(9Z)/16:1(9Z)); PG(18:1(9Z)/16:1(9Z)); PGP(18:1(9Z)/16:1(9Z)); Palmitoleyl-CoA; Phosphate; Pyrophosphate; Water

Steps:
1. NADH + Dihydroxyacetone phosphate + Hydrogen Ion => NAD + Glycerol 3-phosphate; enzyme: Glycerol-3-phosphate dehydrogenase [NAD(+)], cytoplasmic (GPD1)
2. Oleoyl-CoA + Glycerol 3-phosphate => Coenzyme A + LPA(18:1(9Z)/0:0); enzyme: Glycerol-3-phosphate acyltransferase 1, mitochondrial (GPAM)
3. LPA(18:1(9Z)/0:0) + Palmitoleyl-CoA => Coenzyme A + PA(18:1(9Z)/16:1(9Z)); enzyme: 1-acyl-sn-glycerol-3-phosphate acyltransferase epsilon (AGPAT5)
4. PA(18:1(9Z)/16:1(9Z)) + Cytidine triphosphate => CDP-DG(18:1(9Z)/16:1(9Z)) + Pyrophosphate; enzyme: Phosphatidate cytidylyltransferase 2 (CDS2); EC 2.7.7.41
5. CDP-DG(18:1(9Z)/16:1(9Z)) + Glycerol 3-phosphate => Cytidine monophosphate + PGP(18:1(9Z)/16:1(9Z)); enzyme: CDP-diacylglycerol--glycerol-3-phosphate 3-phosphatidyltransferase, mitochondrial (PGS1); EC 2.7.8.5
6. PGP(18:1(9Z)/16:1(9Z)) + Water => PG(18:1(9Z)/16:1(9Z)) + Phosphate; enzyme: Phosphatidylglycerophosphatase and protein-tyrosine phosphatase 1 (PTPMT1)
7. PG(18:1(9Z)/16:1(9Z)) + CDP-DG(22:6(4Z,7Z,10Z,13Z,16Z,19Z)/22:6(4Z,7Z,10Z,13Z,16Z,19Z)) => Cytidine monophosphate + CL(18:1(9Z)/16:1(9Z)/22:6(4Z,7Z,10Z,13Z,16Z,19Z)/22:6(4Z,7Z,10Z,13Z,16Z,19Z)); enzyme: Cardiolipin synthase (CRLS1)

Linked pathways:
Glycolysis via Dihydroxyacetone phosphate

References:
PMID 16678169, PMID 21173190, PMID 22409430, PMID 18238778, PMID 16460752, PMID 24549054, PMID 7772607, PMID 14702039, PMID 17974005